One subsystem of Phycisphaera-mikurensis (paromita98/RECONSTRUCTION-OF-GENOME-SCALE-METABOLIC-MODEL), a genome-scale metabolic model of Phycisphaera mikurensis: 28 reactions.

1. Adenosine 5'-monophosphate phosphohydrolase, EC 3.1.3.5
   H2O + AMP => Phosphate + Adenosine  (cytosol)

2. Adenosine:phosphate alpha-D-ribosyltransferase, EC 2.4.2.1
   Phosphate + Adenosine <=> Adenine + Ribose 1-phosphate  (cytosol)

3. Deoxyadenosine:orthophosphate ribosyltransferase, EC 2.4.2.1
   Phosphate + Deoxyadenosine <=> Adenine + deoxyribose-1-phosphate  (cytosol)

4. Deoxyguanosine:orthophosphate ribosyltransferase, EC 2.4.2.1
   Phosphate + Deoxyguanosine <=> Guanine + deoxyribose-1-phosphate  (cytosol)

5. guanosine:phosphate alpha-D-ribosyltransferase, EC 2.4.2.1
   Phosphate + Guanosine <=> Ribose 1-phosphate + Guanine  (cytosol)

6. inosine:phosphate alpha-D-ribosyltransferase, EC 2.4.2.1
   Phosphate + Inosine <=> Ribose 1-phosphate + HYXN  (cytosol)

7. hypoxanthine:NAD+ oxidoreductase, EC 1.17.1.4, 1.1.1.204
   H2O + NAD + HYXN <=> H+ + NADH + XAN  (cytosol)

8. xanthine:NAD+ oxidoreductase, EC 1.17.1.4, 1.1.1.204
   H2O + NAD + XAN <=> H+ + NADH + Urate  (cytosol)

9. Deoxyinosine:orthophosphate ribosyltransferase, EC 2.4.2.1
   Phosphate + Deoxyinosine <=> HYXN + deoxyribose-1-phosphate  (cytosol)

10. deoxyuridine:orthophosphate 2-deoxy-D-ribosyltransferase, EC 2.4.2.1
   Phosphate + Deoxyuridine <=> Uracil + deoxyribose-1-phosphate  (cytosol)

11. purine-nucleoside:phosphate ribosyltransferase, EC 2.4.2.1
   Phosphate + Nebularine <=> Ribose 1-phosphate + Purine  (cytosol)

12. Cytidine-5'-monophosphate phosphohydrolase, EC 3.1.3.5
   H2O + CMP => Phosphate + Cytidine  (cytosol)

13. Uridine 5'-monophosphate phosphohydrolase, EC 3.1.3.5
   H2O + UMP => Phosphate + Uridine  (cytosol)

14. Inosine 5'-monophosphate phosphohydrolase, EC 3.1.3.5
   H2O + IMP => Phosphate + Inosine  (cytosol)

15. Guanosine 5'-monophosphate phosphohydrolase, EC 3.1.3.5
   H2O + GMP => Phosphate + Guanosine  (cytosol)

16. Thymidylate 5'-phosphohydrolase, EC 3.1.3.5
   H2O + dTMP => Phosphate + Thymidine  (cytosol)

17. 2'-Deoxycytidine 5'-monophosphate phosphohydrolase, EC 3.1.3.5
   H2O + dCMP => Phosphate + Deoxycytidine  (cytosol)

18. 2'-Deoxyguanosine 5'-monophosphate phosphohydrolase, EC 3.1.3.5
   H2O + dGMP => Phosphate + Deoxyguanosine  (cytosol)

19. 2'-Deoxyadenosine 5'-monophosphate phosphohydrolase, EC 3.1.3.5
   H2O + dAMP => Phosphate + Deoxyadenosine  (cytosol)

20. 2'-Deoxyuridine 5'-monophosphate phosphohydrolase, EC 3.1.3.5
   H2O + dUMP => Phosphate + Deoxyuridine  (cytosol)

21. Nicotinamide ribonucleotide phosphohydrolase, EC 3.1.3.5
   H2O + Nicotinamide ribonucleotide => Phosphate + N-Ribosylnicotinamide  (cytosol)

22. N-Ribosylnicotinamide:orthophosphate ribosyltransferase, EC 2.4.2.1
   Phosphate + N-Ribosylnicotinamide => H+ + Ribose 1-phosphate + Nicotinamide  (cytosol)

23. Xanthosine 5'-phosphate phosphohydrolase, EC 3.1.3.5
   H2O + XMP => Phosphate + Xanthosine  (cytosol)

24. Xanthosine:orthophosphate ribosyltransferase, EC 2.4.2.1
   Phosphate + Xanthosine => Ribose 1-phosphate + XAN  (cytosol)

25. Nicotinate D-ribonucleotide phosphohydrolase, EC 3.1.3.5
   H2O + Nicotinate ribonucleotide => Phosphate + Nicotinate D-ribonucleoside  (cytosol)

26. Nicotinate D-ribonucleoside:orthophosphate ribosyltransferase, EC 2.4.2.1
   Phosphate + Nicotinate D-ribonucleoside => H+ + Ribose 1-phosphate + Niacin  (cytosol)

27. 5'-ribonucleotide phosphohydrolase, EC 3.1.3.5
   H2O + 5'-Ribonucleotide => H+ + Phosphate + Ribonucleoside  (cytosol)

28. 5'-nucleotidase (dIMP), EC 3.1.3.5
   H2O + dIMP => Phosphate + Deoxyinosine  (cytosol)

Subsystem: adenosine nucleotides degradation II